KBase model GCF_000092265.1: Inorganic Ion Transport and Metabolism
Organism: Moraxella catarrhalis BBH18
8 reactions and 14 genes.
The model file names no subsystems; reactions are grouped by the subsystem or pathway that their identifiers have in BiGG, VMH, KEGG or MetaCyc, so a group may be only a fragment of its pathway.

reaction | equation | compartment | EC | gene rule | PMID
nitrite transport in via proton symport, reversible | H+ [extracellular space] + Nitrite [extracellular space] <=> H+ [cytosol] + Nitrite [cytosol] | several | - | MCR_RS03485 and MCR_RS03480 | -
Cadmium-translocating P-type ATPase | H2O [cytosol] + ATP [cytosol] + Cd2+ [cytosol] => ADP [cytosol] + Phosphate [cytosol] + H+ [cytosol] + Cd2+ [extracellular space] | several | 3.6.3.3, 3.6.3.46, 3.A.3.-.- | MCR_RS04765 | -
phosphate-transporting ATPase | H2O [cytosol] + ATP [cytosol] + Phosphate [extracellular space] <=> ADP [cytosol] + 2 Phosphate [cytosol] + H+ [cytosol] | several | 3.6.3.27, 3.A.1.7.-, 7.3.2.1 | MCR_RS07820 and MCR_RS07825 and MCR_RS07830 and MCR_RS07835 | -
zinc transport via ABC system | H2O [cytosol] + ATP [cytosol] + Zn2+ [extracellular space] => ADP [cytosol] + Phosphate [cytosol] + Zn2+ [cytosol] + H+ [cytosol] | several | 3.A.1.15.-, 7.2.2.s | MCR_RS01725 and MCR_RS01730 and MCR_RS01740 | -
sulfate-transporting ATPase | H2O [cytosol] + ATP [cytosol] + Sulfate [extracellular space] => ADP [cytosol] + Phosphate [cytosol] + Sulfate [cytosol] + H+ [cytosol] | several | 3.6.3.25 | MCR_RS04545 and MCR_RS04105 and MCR_RS04535 and MCR_RS04540 | -
ATP phosphohydrolase (ferric-ion-transporting) | H2O [cytosol] + ATP [cytosol] + fe3 [extracellular space] => ADP [cytosol] + Phosphate [cytosol] + H+ [cytosol] + fe3 [cytosol] | several | 3.6.3.30, 7.2.2.e | - | -
Mercury (Hg+2) ABC transporter | H2O [cytosol] + ATP [cytosol] + Hg2+ [cytosol] => ADP [cytosol] + Phosphate [cytosol] + H+ [cytosol] + Hg2+ [extracellular space] | several | - | MCR_RS04765 | -
thiosulfate transport via ABC system | H2O [cytosol] + ATP [cytosol] + H2S2O3 [extracellular space] => ADP [cytosol] + Phosphate [cytosol] + H+ [cytosol] + H2S2O3 [cytosol] | several | 3.6.3.25, 7.3.2.d | MCR_RS04105 or MCR_RS04545 | -

Genes: MCR_RS03485, MCR_RS03480, MCR_RS04765, MCR_RS07820, MCR_RS07825, MCR_RS07830, MCR_RS07835, MCR_RS01725, MCR_RS01730, MCR_RS01740, MCR_RS04545, MCR_RS04105, MCR_RS04535, MCR_RS04540